One subsystem of Lactobacillus amylovorus CAG:719 (Tjmoutinho/Lactobacillus), a genome-scale metabolic model of Lactobacillus amylovorus CAG:719: 3 reactions and 3 genes.
The model file names no subsystems; reactions are grouped by the subsystem or pathway that their identifiers have in BiGG, VMH, KEGG or MetaCyc, so a group may be only a fragment of its pathway.

1. glutamate racemase, EC 5.1.1.3
   L-Glutamate <-> D-Glutamate  (cytosol)
   Genes: 1263084_._3_._peg_._46 or 1263084_._3_._peg_._1672

2. UDP-N-acetylmuramoyl-L-alanine:D-glutamate ligase(ADP-forming), EC 6.3.2.9
   ATP + D-Glutamate + UDP-N-acetylmuramoyl-L-alanine -> ADP + Phosphate + H+ + UDP-N-acetylmuramoyl-L-alanyl-D-glutamate  (cytosol)
   Genes: 1263084_._3_._peg_._1627

3. UDP-N-acetylmuramate:L-alanine ligase (ADP-forming), EC 6.3.2.8
   ATP + L-Alanine + UDP-MurNAc -> ADP + Phosphate + H+ + UDP-N-acetylmuramoyl-L-alanine  (cytosol)

Subsystem: D-Glutamine and D-glutamate metabolism